One subsystem of modelTryMod (ZenglerLab/Thauera), a genome-scale metabolic model of an organism or community that the file does not name: 4 reactions and 4 genes.

1. Phosphoribosylaminoimidazole carboxylase, EC 4.1.1.21
   5-amino-1-(5-phospho-D-ribosyl)imidazole + CO2 ⇌ H+ + 5-amino-1-(5-phospho-D-ribosyl)imidazole-4-carboxylate  (cytosol)
   Genes: (TMZ1T_RS15315) and (TMZ1T_RS15320)

2. Guanine phosphoribosyltransferase, EC 2.4.2.22, 2.4.2.7, 2.4.2.8
   Guanine + 5-Phospho-alpha-D-ribose 1-diphosphate → Diphosphate + GMP  (cytosol)
   Genes: TMZ1T_RS03255

3. Hypoxanthine phosphoribosyltransferase (Hypoxanthine), EC 2.4.2.8
   5-Phospho-alpha-D-ribose 1-diphosphate + Hypoxanthine → IMP + Diphosphate  (cytosol)
   Genes: TMZ1T_RS03255

4. Allantoinase, EC 3.5.2.5
   H2O + Allantoin → H+ + Allantoate  (cytosol)
   Genes: TMZ1T_RS06590

Genes: TMZ1T_RS15315, TMZ1T_RS15320, TMZ1T_RS03255, TMZ1T_RS06590

Subsystem: Purine Metabolism